De Novo Triacylglycerol Biosynthesis TG(i-22:0/i-17:0/15:0) (PW150922)

Organism: Mus musculus
Category: Metabolic
Propagated by homology from PW043154

Summary
A triglyceride (TG, triacylglycerol, TAG, or triacylglyceride) is an ester derived from glycerol and three fatty acids. Triglycerides are the main constituents of body fat in humans and other animals, as well as vegetable fat. They are also present in the blood to enable the bidirectional transference of adipose fat and blood glucose from the liver, and are a major component of human skin oils. (Wikipedia) De novo biosynthesis of triglycerides is also known as the phosphatidic acid pathway, and it is mainly associated with the liver and adipose tissue. All membrane-localized enzymes are coloured dark green in the image. First, dihydroxyacetone phosphate (or glycerone phosphate) from glycolysis is used by the cytosolic enzyme glycerol-3-phosphate dehydrogenase [NAD(+)] to synthesize sn-glycerol 3-phosphate. Second, the mitochondrial outer membrane enzyme glycerol-3-phosphate acyltransferase esterifies an acyl-group to the sn-1 position of sn-glycerol 3-phosphate to form 1-acyl-sn-glycerol 3-phosphate (lysophosphatidic acid or LPA). The next three steps are localized to the endoplasmic reticulum membrane. The enzyme 1-acyl-sn-glycerol-3-phosphate acyltransferase converts LPA into phosphatidic acid (1,2-diacyl-sn-glycerol 3-phosphate) by esterifying an acyl-group to the sn-2 position of the glycerol backbone. Next, magnesium-dependent phosphatidate phosphatase catalyzes the conversion of phosphatidic acid into diacylglycerol. Last, the enzyme diacylglycerol O-acyltransferase synthesizes triacylglycerol from diacylglycerol and a fatty acyl-CoA.

Reactions among these elements
1. Dihydroxyacetone phosphate + NADH => Glycerol 3-phosphate + NAD; catalysed by Glycerol-3-phosphate dehydrogenase [NAD(+)], cytoplasmic (Gpd1)
2. Isodocosanoyl-CoA + Glycerol 3-phosphate => Coenzyme A + LysoPA(i-22:0/0:0); catalysed by Glycerol-3-phosphate acyltransferase (Gpam)
3. LysoPA(i-22:0/0:0) + Isoheptadecanoyl-CoA => Coenzyme A + PA(i-22:0/i-17:0); catalysed by 1-Acyl-sn-glycerol-3-phosphate acyltransferase (Agpat2)
4. PA(i-22:0/i-17:0) + Water => DG(i-22:0/i-17:0/0:0) + Phosphate; catalysed by Phosphatidate phosphatase (Lpin1)
5. DG(i-22:0/i-17:0/0:0) + Pentadecanoyl-CoA => TG(i-22:0/i-17:0/15:0) + Coenzyme A; catalysed by Diacylglycerol O-acyltransferase

Proteins
Glycerol-3-phosphate dehydrogenase [NAD(+)], cytoplasmic (Gpd1, P13707)

Metabolites
Coenzyme A; DG(i-22:0/i-17:0/0:0); Dihydroxyacetone phosphate; Glycerol 3-phosphate; Hydrogen Ion; Isodocosanoyl-CoA; Isoheptadecanoyl-CoA; LysoPA(i-22:0/0:0); NAD; NADH; PA(i-22:0/i-17:0); Pentadecanoyl-CoA; Phosphate; TG(i-22:0/i-17:0/15:0); Water